gluconeogenesis in an organism or community that the file does not name
Subsystem of Oxford Tomato Core Model (ljs1002/Shameer-et-al-Predicting-metabolism-during-growth-by-osmotic-cell-expansion), a genome-scale metabolic model of an organism or community that the file does not name. It holds 23 reactions.

1. F16ALDOLASE-RXN:Fructose-bisphosphate aldolase, EC 4.1.2.13
   FRUCTOSE-16-DIPHOSPHATE <=> Glyceraldehyde3-phosphate + DIHYDROXY-ACETONE-PHOSPHATE  (plastid)

2. GAPOXNPHOSPHN-RXN:Glyceraldehyde 3-phosphate dehydrogenase (phosphorylating), EC 1.2.1.12
   NAD + Pi + Glyceraldehyde3-phosphate <=> 1,3-Bisphospho-D-glycerate + H+ + NADH  (plastid)

3. PHOSGLYPHOS-RXN:Phosphoglycerate kinase, EC 2.7.2.3
   0.9 ATP + 0.1 aATP + 3-Phosphoglycerate + 0.1 H+ <=> 0.8 ADP + 0.2 aADP + 1,3-Bisphospho-D-glycerate  (plastid)

4. F16ALDOLASE-RXN:Fructose-bisphosphate aldolase, EC 4.1.2.13
   FRUCTOSE-16-DIPHOSPHATE <=> Glyceraldehyde3-phosphate + DIHYDROXY-ACETONE-PHOSPHATE  (cytoplasm)

5. GAPOXNPHOSPHN-RXN:Glyceraldehyde 3-phosphate dehydrogenase (phosphorylating), EC 1.2.1.12
   Glyceraldehyde3-phosphate + 0.3 aPi + 0.7 Pi + NAD <=> 1.3 H+ + NADH + 1,3-Bisphospho-D-glycerate  (cytoplasm)

6. PHOSGLYPHOS-RXN:Phosphoglycerate kinase, EC 2.7.2.3
   0.35 aATP + 0.15 H+ + 3-Phosphoglycerate + 0.65 ATP <=> 0.5 ADP + 0.5 aADP + 1,3-Bisphospho-D-glycerate  (cytoplasm)

7. 3PGAREARR-RXN:Phosphoglycerate mutase, EC 5.4.2.1
   3-Phosphoglycerate <=> 2-PG  (plastid)

8. 2PGADEHYDRAT-RXN:Phosphopyruvate hydratase, EC 4.2.1.11
   2-PG <=> PHOSPHO-ENOL-PYRUVATE + H2O  (plastid)

9. F16BDEPHOS-RXN:Fructose-bisphosphatase, EC 3.1.3.11
   0.3 H+ + H2O + FRUCTOSE-16-DIPHOSPHATE => FRUCTOSE-6P + 0.7 Pi + 0.3 aPi  (cytoplasm)

10. PGLUCISOM-RXN:Glucose-6-phosphate isomerase, EC 5.3.1.9
   GLC-6-P <=> FRUCTOSE-6P  (cytoplasm)

11. F16BDEPHOS-RXN:Fructose-bisphosphatase, EC 3.1.3.11
   H2O + FRUCTOSE-16-DIPHOSPHATE => Pi + FRUCTOSE-6P  (plastid)

12. PGLUCISOM-RXN:Glucose-6-phosphate isomerase, EC 5.3.1.9
   GLC-6-P <=> FRUCTOSE-6P  (plastid)

13. 3PGAREARR-RXN:Phosphoglycerate mutase, EC 5.4.2.1
   3-Phosphoglycerate <=> 2-PG  (cytoplasm)

14. 2PGADEHYDRAT-RXN:Phosphopyruvate hydratase, EC 4.2.1.11
   2-PG <=> PHOSPHO-ENOL-PYRUVATE + H2O  (cytoplasm)

15. PEPCARBOX-RXN:Phosphoenolpyruvate carboxylase, EC 4.1.1.31
   PHOSPHO-ENOL-PYRUVATE + 0.3 H+ + H2CO3 => 0.7 Pi + 0.3 aPi + OXALACETIC_ACID  (cytoplasm)

16. PEPCARBOXYKIN-RXN:Phosphoenolpyruvate carboxykinase (ATP), EC 4.1.1.49
   0.65 ATP + 0.35 aATP + OXALACETIC_ACID + 0.15 H+ => PHOSPHO-ENOL-PYRUVATE + 0.5 ADP + CARBON-DIOXIDE + 0.5 aADP  (cytoplasm)

17. MALATE-DEH-RXN:Malate dehydrogenase, EC 1.1.1.37
   L-Malate + NAD <=> NADH + OXALACETIC_ACID + H+  (cytoplasm)

18. MALIC-NADP-RXN:Malate dehydrogenase (oxaloacetate decarboxylating) (NADP+), EC 1.1.1.40
   L-Malate + NADP => CARBON-DIOXIDE + NADPH + Pyruvate  (plastid)

19. MALIC-NADP-RXN:Malate dehydrogenase (oxaloacetate decarboxylating) (NADP+), EC 1.1.1.40
   NADP + L-Malate => NADPH + Pyruvate + CARBON-DIOXIDE  (cytoplasm)

20. MALATE-DEH-RXN:Malate dehydrogenase, EC 1.1.1.37
   L-Malate + NAD <=> H+ + OXALACETIC_ACID + NADH  (plastid)

21. MALATE-DEH-RXN:Malate dehydrogenase, EC 1.1.1.37
   L-Malate + NAD <=> NADH + OXALACETIC_ACID + H+  (mitochondrion)

22. MALATE-DEH-RXN:Malate dehydrogenase, EC 1.1.1.37
   L-Malate + NAD <=> H+ + NADH + OXALACETIC_ACID  (peroxisome)

23. MALIC-NAD-RXN:Malate dehydrogenase (oxaloacetate decarboxylating), EC 1.1.1.38
   L-Malate + NAD => NADH + Pyruvate + CARBON-DIOXIDE  (mitochondrion)